Histidine metabolism in Burkholderia cepacia GG4
Subsystem of AGORA 1.03 Burkholderia cepacia GG4, a genome-scale metabolic model of Burkholderia cepacia GG4. It holds 20 reactions and 37 genes.

1. ATP phosphoribosyltransferase (ATPPRT), EC 2.4.2.17
   ATP + 5-Phospho-alpha-D-ribose 1-diphosphate => Diphosphate + 1-(5-Phosphoribosyl)-ATP  (cytosol)
   Genes: 1009846.3.peg.1699 or 1009846.3.peg.3221 or 1009846.3.peg.3227

2. phosphoribosyl-ATP pyrophosphatase (PRATPP), EC 3.6.1.31
   H2O + 1-(5-Phosphoribosyl)-ATP => H+ + Diphosphate + 1-(5-Phosphoribosyl)-AMP  (cytosol)
   Genes: g.23290.CDS.3281 and g.23290.CDS.3258

3. phosphoribosyl-AMP cyclohydrolase (PRAMPC), EC 3.5.4.19
   H2O + 1-(5-Phosphoribosyl)-AMP => 1-(5-Phosphoribosyl)-5-[(5-phosphoribosylamino)methylideneamino]imidazole-4-carboxamide  (cytosol)
   Genes: g.23290.CDS.3281 and g.23290.CDS.3258

4. 1-(5-phosphoribosyl)-5-[(5-phosphoribosylamino)methylideneamino)imidazole-4-carboxamide isomerase (PRMICI), EC 5.3.1.16
   1-(5-Phosphoribosyl)-5-[(5-phosphoribosylamino)methylideneamino]imidazole-4-carboxamide <=> 5-[(5-phospho-1-deoxyribulos-1-ylamino)methylideneamino]-1-(5-phosphoribosyl)imidazole-4-carboxamide  (cytosol)
   Genes: g.23290.CDS.3804

5. Imidazole-glycerol-3-phosphate synthase (IG3PS), EC 2.4.2.-, 4.1.3.-, 4.3.2.
   L-glutamine + 5-[(5-phospho-1-deoxyribulos-1-ylamino)methylideneamino]-1-(5-phosphoribosyl)imidazole-4-carboxamide => 5-Amino-1-(5-Phospho-D-ribosyl)imidazole-4-carboxamide + D-erythro-1-(Imidazol-4-yl)glycerol 3-phosphate + L-glutamate(1-) + H+  (cytosol)
   Genes: 1009846.3.peg.3222

6. imidazoleglycerol-phosphate dehydratase (IGPDH), EC 4.2.1.19
   D-erythro-1-(Imidazol-4-yl)glycerol 3-phosphate => H2O + 3-(Imidazol-4-yl)-2-oxopropyl phosphate  (cytosol)
   Genes: 1009846.3.peg.3224

7. Histidinol-phosphate aminotransferase (EC 2.6.1.9) (HSTPTr)
   2-Oxoglutarate + L-Histidinol phosphate <=> L-glutamate(1-) + 3-(Imidazol-4-yl)-2-oxopropyl phosphate  (cytosol)
   Genes: 1009846.3.peg.3225 or 1009846.3.peg.670

8. Nforglu[c] amidohydrolase (NFORGLUAH), EC 3.5.1.68
   H2O + N-Formyl-L-glutamate <=> Formate + L-glutamate(1-)  (cytosol)
   Genes: g.23290.CDS.4124 or g.23290.CDS.1279

9. histidinol-phosphatase (HISTP), EC 3.1.3.15
   H2O + L-Histidinol phosphate => L-Histidinol + phosphate  (cytosol)
   Genes: 1009846.3.peg.782

10. histidinol dehydrogenase (HISTD), EC 1.1.1.23
   H2O + L-Histidinol + 2 NAD+ => 3 H+ + L-histidine + 2 NADH  (cytosol)
   Genes: 1009846.3.peg.3218 or 1009846.3.peg.3226

11. Histidase (HISD)
   L-histidine => Ammonium + Urocanate  (cytosol)
   Genes: g.23290.CDS.1753

12. Urocanase (URCN), EC 4.2.1.49
   H2O + Urocanate => 4-Imidazolone-5-propanoate  (cytosol)
   Genes: g.23290.CDS.1852

13. Imidazolonepropionase (IZPN), EC 3.5.2, 3.5.2.7
   4-Imidazolone-5-propanoate + H2O => N-Formimidoyl-L-glutamate + H+  (cytosol)
   Genes: g.23290.CDS.1637

14. formimidoylglutamase (FGLU), EC 3.5.3.8
   N-Formimidoyl-L-glutamate + H2O + H+ => Formamide + L-glutamate(1-)  (cytosol)
   Genes: g.23290.CDS.3550

15. N-Formimino-L-glutamate iminohydrolase (NFLGLNH)
   N-Formimidoyl-L-glutamate + H2O + H+ <=> N-Formyl-L-glutamate + Ammonium  (cytosol)
   Genes: g.23290.CDS.991

16. Histidine Decarboxylase (HISDC), EC 4.1.1.22, 4.1.1.28
   H+ + L-histidine => CO2 + histamium  (cytosol)
   Genes: g.23290.CDS.1860

17. L-histidinol:NAD+ oxidoreductase (HISTDOX)
   L-Histidinol + NAD+ <=> H+ + L-Histidinal + NADH  (cytosol)
   Genes: g.23290.CDS.3380 or g.23290.CDS.3380

18. L-histidinal:NAD+ oxidoreductase (HISTLOX)
   H2O + L-Histidinal + NAD+ => 2 H+ + L-histidine + NADH  (cytosol)
   Genes: g.23290.CDS.3380 or g.23290.CDS.3380

19. Imidazole Acetaldeyde Dehydrogenase (IMACTD), EC 1.2.1.3
   H2O + imidazole-4-acetaldehyde + NAD+ => 2 H+ + imidazol-4-ylacetate + NADH  (cytosol)
   Genes: g.23290.CDS.4490 or g.23290.CDS.488 or g.23290.CDS.1741 or g.23290.CDS.5909 or g.23290.CDS.2965 or g.23290.CDS.5083 or g.23290.CDS.805 or g.23290.CDS.4740 or g.23290.CDS.5585 or g.23290.CDS.5452 or g.23290.CDS.5274 or g.23290.CDS.1527

20. iad[c] amidohydrolase (INHINDH)
   H2O + Indole-3-acetamide => indole-3-acetate + Ammonium  (cytosol)
   Genes: g.23290.CDS.2859 or (g.23290.CDS.5844 or g.23290.CDS.5743)